One subsystem of 888060.3 (emmamglass/ProbioticsAndWomensHealth), a genome-scale metabolic model of Centipeda periodontii DSM 2778: 18 reactions and 18 genes.
The model file names no subsystems; reactions are grouped by the subsystem or pathway that their identifiers have in BiGG, VMH, KEGG or MetaCyc, so a group may be only a fragment of its pathway.
Identifiers like selt:BCS37_02465 are KEGG genes, often of other species, which seem to stand in for this genome's matching genes.

1. Atp:D-Glucosamine 6-Phosphotransferase, EC 2.7.1.1, 2.7.1.8
   GLUM + ATP <=> D-Glucosamine phosphate + ADP + H+  (cytosol)
   Genes: selt:BCS37_02465 or selt:BCS37_09445

2. D-Glucosamine-6-Phosphate Aminohydrolase (Ketol Isomerizing), EC 3.5.99.6
   H2O + D-Glucosamine phosphate <=> NH3 + 6-O-phosphonato-beta-D-fructofuranose  (cytosol)
   Genes: selt:BCS37_00030

3. Phosphoglucosamine Mutase, EC 5.4.2.10
   D-Glucosamine phosphate <=> D-Glucosamine1-phosphate  (cytosol)
   Genes: selt:BCS37_08665

4. Glucosamine-1-Phosphate N-Acetyltransferase, EC 2.3.1.157
   Acetyl-CoA + D-Glucosamine1-phosphate => CoA + H+ + N-Acetyl-D-glucosamine1-phosphate  (cytosol)
   Genes: selt:BCS37_07665

5. Udp-N-Acetylglucosamine Diphosphorylase, EC 2.7.7.23
   N-Acetyl-D-glucosamine1-phosphate + UTP <=> PPi + UDP-N-acetylglucosamine  (cytosol)
   Genes: selt:BCS37_07665

6. Phosphoenolpyruvate:Udp-N-Acetyl-D-Glucosamine 1-Carboxyvinyl-Transferase, EC 2.5.1.7
   Phosphoenolpyruvate + UDP-N-acetylglucosamine => UDP-N-acetylglucosamine enolpyruvate + Phosphate  (cytosol)
   Genes: selt:BCS37_01565

7. UDP-N-acetylmuramate:NADP+ oxidoreductase, EC 1.1.1.158, 1.3.1.98
   UDP-MurNAc + NADP <=> NADPH + H+ + UDP-N-acetylglucosamine enolpyruvate  (cytosol)
   Genes: selt:BCS37_05275

8. UDP-N-acetylmuramate:NADP+ oxidoreductase, EC 1.1.1.158, 1.3.1.98
   UDP-MurNAc + NAD <=> NADH + H+ + UDP-N-acetylglucosamine enolpyruvate  (cytosol)
   Genes: selt:BCS37_05275

9. UDP-N-acetyl-D-glucosamine 2-epimerase, EC 5.1.3.14
   UDP-N-acetylglucosamine <=> UDP-N-acetyl-D-mannosamine  (cytosol)
   Genes: selt:BCS37_09460

10. UDP-N-acetyl-D-glucosamine 4-epimerase, EC 5.1.3.2, 5.1.3.7
   UDP-N-acetylglucosamine <=> UDP-N-acetyl-D-galactosamine  (cytosol)
   Genes: sele:ADJ74_01315

11. N-Acetyl-D-glucosamine-6-phosphate amidohydrolase, EC 3.5.1.25
   H2O + N-Acetyl-D-glucosamine 6-phosphate <=> Acetate + D-Glucosamine phosphate  (cytosol)
   Genes: selt:BCS37_00025

12. CDP-4-dehydro-3,6-dideoxy-D-glucose:NAD+ 3-oxydoreductase, EC 1.17.1.1
   CDP-4-dehydro-3,6-dideoxy-D-glucose + NAD + H2O <=> NADH + CDP-4-dehydro-6-deoxy-D-glucose + H+  (cytosol)
   Genes: dov:DSCO28_03390

13. CDP-4-dehydro-3,6-dideoxy-D-glucose:NADP+ 3-oxydoreductase, EC 1.17.1.1
   H2O + NADP + CDP-4-dehydro-3,6-dideoxy-D-glucose <=> NADPH + H+ + CDP-4-dehydro-6-deoxy-D-glucose  (cytosol)
   Genes: dov:DSCO28_03390

14. CDPglucose 4,6-hydro-lyase, EC 4.2.1.45
   CDP-glucose => CDP-4-dehydro-6-deoxy-D-glucose + H2O  (cytosol)
   Genes: selo:AXE86_07110

15. chitobiose N-acetylglucosaminohydrolase, EC 3.2.1.52
   Chitobiose + H2O <=> 2 N-Acetyl-beta-D-glucosamine  (cytosol)
   Genes: sri:SELR_03290 or abra:BN85314460

16. N-Acetylneuraminate pyruvate-lyase (N-acetyl-D-mannosamine-forming), EC 4.1.3.3
   5-acetamido-3,5-dideoxy-D-glycero-beta-D-galacto-non-2-ulopyranosonate <=> N-Acetyl-D-mannosamine + Pyruvate  (cytosol)
   Genes: sele:ADJ74_04300

17. Udp-4-Deoxy-4-Formamido-L-Arabinose:Undecaprenyl-Phosphate 4-Deoxy-4-Formamido-L-Arabinosyltransferase, EC 2.4.2.-, 2.7.8.30
   UDP-L-Ara4FN + H+ + Undecaprenylphosphate <=> Undecaprenyl phosphate alpha-L-Ara4FN + UDP  (cytosol)
   Genes: gpi:GPICK_12615 or rvi:RVIR1_03430

18. N-Acetyl-D-glucosamine 6-phosphate 2-epimerase, EC 5.1.3.9
   N-Acetyl-D-glucosamine 6-phosphate <=> N-Acetylmannosamine 6-phosphate  (cytosol)
   Genes: selt:BCS37_00015

Subsystem: Amino sugar and nucleotide sugar metabolism